Putative Transporters in Virgibacillus massiliensis Vm 5
Subsystem of EMBL GEMs Virgibacillus massiliensis Vm 5, a genome-scale metabolic model of Virgibacillus massiliensis Vm 5. It holds 3 reactions.
The model file names no subsystems; reactions are grouped by the subsystem or pathway that their identifiers have in BiGG, VMH, KEGG or MetaCyc, so a group may be only a fragment of its pathway.

reaction | equation | compartment | EC | gene rule | PMID
GALCTt2r: D-galactarte transport via proton symport, reversible | D-Galactarate [extracellular space] + H+ [extracellular space] <-> D-Galactarate [cytosol] + H+ [cytosol] | several | - | - | -
GLCRt2r: D-glucarate transport via proton symport, reversible | D-Glucarate [extracellular space] + H+ [extracellular space] <-> D-Glucarate [cytosol] + H+ [cytosol] | several | - | - | -
HCINNMt2r: 3-hydroxycinnamic acid transport via proton symport, reversible | 3-hydroxycinnamic acid [extracellular space] + H+ [extracellular space] <-> 3-hydroxycinnamic acid [cytosol] + H+ [cytosol] | several | - | - | -